PWY-8148 in an organism or community that the file does not name
Subsystem of L_lactis_NZ9000 (DriesClose/Validation-PaRMMoSaHN), a genome-scale metabolic model of an organism or community that the file does not name. It holds 6 reactions and 1 gene.

1. ATP:NAD+ 2'-phosphotransferase (rxn00077_c0), EC 2.7.1.23
   ATP + NAD → H+ + ADP + NADP  (cytosol)
   Genes: KDHFCO_02020

2. NAD kinase (GTP) (rxn10056_c0), EC 2.7.1.23
   NAD + GTP → H+ + NADP + GDP  (cytosol)
   Genes: KDHFCO_02020

3. NAD kinase (dATP) (rxn10057_c0), EC 2.7.1.23
   NAD + dATP → H+ + NADP + dADP  (cytosol)
   Genes: KDHFCO_02020

4. NAD kinase (dGTP) (rxn10058_c0), EC 2.7.1.23
   NAD + dGTP → H+ + NADP + dGDP  (cytosol)
   Genes: KDHFCO_02020

5. NAD kinase (dCTP) (rxn10059_c0), EC 2.7.1.23
   NAD + dCTP → H+ + NADP + dCDP  (cytosol)
   Genes: KDHFCO_02020

6. NAD kinase (dTTP) (rxn10060_c0), EC 2.7.1.23
   NAD + TTP → H+ + NADP + dTDP  (cytosol)
   Genes: KDHFCO_02020